AGORA2 Desulfitobacterium hafniense PCP 1: Tryptophan metabolism
Organism: Desulfitobacterium hafniense PCP 1
10 reactions and 18 genes.

1. Acetyl Coenzyme A C-Acetyltransferase, EC 2.3.1.9
   2 Acetyl-CoA <=> Acetoacetyl-CoA + CoA  (cytosol)
   Genes: A37Y_RS0125145 or (A37Y_RS0110270 or A37Y_RS0105335 or A37Y_RS0117480 or A37Y_RS0121300) or (A37Y_RS0105335 or A37Y_RS0117480 or A37Y_RS0110270 or A37Y_RS0124390 or A37Y_RS0121300 or A37Y_RS0110235)
   Rhea 21039; KEGG R00238; MetaNetX MNXR95194

2. anthranilate synthase, EC 4.1.3.27
   chorismate + L-glutamine => anthranilate + L-glutamate + H+ + Pyruvate  (cytosol)
   Genes: A37Y_RS0106165 and A37Y_RS0106160
   MetaNetX MNXR32743

3. anthranilate phosphoribosyltransferase, EC 2.4.2.18
   anthranilate + 5-Phospho-alpha-D-ribose 1-diphosphate => Diphosphate + N-(5-Phospho-D-ribosyl)anthranilate  (cytosol)
   Genes: A37Y_RS0106180
   MetaNetX MNXR68365

4. phosphoribosylanthranilate isomerase, EC 5.3.1.24
   N-(5-Phospho-D-ribosyl)anthranilate <=> 1-(2-Carboxyphenylamino)-1-deoxy-D-ribulose 5-phosphate  (cytosol)
   Genes: A37Y_RS0106185
   MetaNetX MNXR4422

5. indole-3-glycerol-phosphate synthase, EC 4.1.1.48
   1-(2-Carboxyphenylamino)-1-deoxy-D-ribulose 5-phosphate + H+ => C-(3-Indolyl)-glycerol 3-phosphate + CO2 + H2O  (cytosol)
   Genes: A37Y_RS0106190
   MetaNetX MNXR3091

6. tryptophan synthase (indoleglycerol phosphate), EC 4.2.1.20
   C-(3-Indolyl)-glycerol 3-phosphate + L-serine => Glyceraldehyde 3-phosphate + H2O + L-tryptophan  (cytosol)
   Genes: (A37Y_RS0106175 or A37Y_RS0106905) and A37Y_RS0106170
   MetaNetX MNXR7565

7. (1S,2R)-1-C-(indol-3-yl)glycerol 3-phosphate, EC 4.2.1.20
   C-(3-Indolyl)-glycerol 3-phosphate <=> Glyceraldehyde 3-phosphate + Indole  (cytosol)
   Genes: (A37Y_RS0106175 or A37Y_RS0106905) and A37Y_RS0106170
   MetaNetX MNXR9546

8. tryptophan synthase (indole), EC 4.2.1.122, 4.2.1.20
   Indole + L-serine => H2O + L-tryptophan  (cytosol)
   Genes: A37Y_RS0106170 and (A37Y_RS0106905 or A37Y_RS0106175)

9. Tryptophanase (L-tryptophan) irreversible
   H2O + L-tryptophan => Indole + Ammonium + Pyruvate  (cytosol)
   Genes: A37Y_RS0123620 or A37Y_RS0101425 or A37Y_RS0114215

10. anthranilate synthase 2, EC 4.1.3.27
   chorismate + Ammonium => anthranilate + H2O + H+ + Pyruvate  (cytosol)
   Genes: A37Y_RS0106165 and A37Y_RS0106160
   MetaNetX MNXR81688

Genes: A37Y_RS0125145, A37Y_RS0110270, A37Y_RS0105335, A37Y_RS0117480, A37Y_RS0121300, A37Y_RS0124390, A37Y_RS0110235, A37Y_RS0106180, A37Y_RS0106165, A37Y_RS0106160, A37Y_RS0106190, A37Y_RS0106185, A37Y_RS0123620, A37Y_RS0101425, A37Y_RS0114215, A37Y_RS0106175, A37Y_RS0106905, A37Y_RS0106170